AGORA2 Bacillus cereus 172560W: Fatty acid biosynthesis
Organism: Bacillus cereus 172560W
3 reactions and 2 genes.

1. 3-Hydroxy-OPC4-CoA :NAD+ Oxidoreductase (HOPC4OR)
   3-Hydroxy-OPC4-CoA + NAD+ <=> 3-Oxo-OPC4-CoA + H+ + NADH  (cytosol)
   Genes: BCERE0005_RS23570 or WP_000486368.1

2. 3-Hydroxy-OPC6-CoA:NAD+ Oxidoreductase (HOPC6OR)
   3-Hydroxy-OPC6-CoA + NAD+ <=> 3-Oxo-OPC6-CoA + H+ + NADH  (cytosol)
   Genes: BCERE0005_RS23570 or WP_000486368.1

3. 3-Hydroxy-OPC8-CoA:NAD+ Oxidoreductase (HOPC8OR)
   3-Hydroxy-OPC8-CoA + NAD+ <=> 3-Oxo-OPC8-CoA + H+ + NADH  (cytosol)
   Genes: BCERE0005_RS23570 or WP_000486368.1